filtered-Reactions.tbl (DriesClose/Validation-PaRMMoSaHN): cardiolipin biosynthesis III
Organism: an organism or community that the file does not name
14 reactions and 1 gene.

1. CDPdiacylglycerol:sn-glycerol-3-phosphate 3-phosphatidyltransferase, EC 2.7.8.5
   Glycerol-3-phosphate + CDP-diacylglycerol <-> CMP + Phosphatidylglycerophosphate  (cytosol)
   Genes: EABAIN_10965

2. Phosphatidylglycerol synthase (n-C12:0), EC 2.7.8.5
   Glycerol-3-phosphate + CDP-1,2-didodecanoylglycerol -> CMP + Phosphatidylglycerophosphate didodecanoyl  (cytosol)
   Genes: EABAIN_10965

3. Phosphatidylglycerol synthase (n-C14:0), EC 2.7.8.5
   Glycerol-3-phosphate + CDP-1,2-ditetradecanoylglycerol -> CMP + Phosphatidylglycerophosphate ditetradecanoyl  (cytosol)
   Genes: EABAIN_10965

4. Phosphatidylglycerol synthase (n-C14:1), EC 2.7.8.5
   Glycerol-3-phosphate + CDP-1,2-ditetradec-7-enoylglycerol -> CMP + Phosphatidylglycerophosphate ditetradec-7-enoyl  (cytosol)
   Genes: EABAIN_10965

5. Phosphatidylglycerol synthase (n-C16:0), EC 2.7.8.5
   Glycerol-3-phosphate + CDP-1,2-dihexadecanoylglycerol -> CMP + Phosphatidylglycerophosphate dihexadecanoyl  (cytosol)
   Genes: EABAIN_10965

6. Phosphatidylglycerol synthase (n-C16:1), EC 2.7.8.5
   Glycerol-3-phosphate + CDP-1,2-dihexadec-9-enoylglycerol -> CMP + Phosphatidylglycerophosphate dihexadec-9-enoyl  (cytosol)
   Genes: EABAIN_10965

7. Phosphatidylglycerol synthase (n-C18:0), EC 2.7.8.5
   Glycerol-3-phosphate + CDP-1,2-dioctadecanoylglycerol -> CMP + Phosphatidylglycerophosphate dioctadecanoyl  (cytosol)
   Genes: EABAIN_10965

8. Phosphatidylglycerol synthase (n-C18:1), EC 2.7.8.5
   Glycerol-3-phosphate + CDP-1,2-dioctadec-11-enoylglycerol -> CMP + Phosphatidylglycerophosphate dioctadec-11-enoyl  (cytosol)
   Genes: EABAIN_10965

9. isoheptadecanoyl-CDPdiacylglycerol:sn-glycerol-3-phosphate 3-phosphatidyltransferase, EC 2.7.8.5
   Glycerol-3-phosphate + CDP-1,2-diisoheptadecanoylglycerol <-> CMP + Diisoheptadecanoylphosphatidylglycerophosphate  (cytosol)
   Genes: EABAIN_10965

10. anteisoheptadecanoyl-CDPdiacylglycerol:sn-glycerol-3-phosphate 3-phosphatidyltransferase, EC 2.7.8.5
   Glycerol-3-phosphate + CDP-1,2-dianteisoheptadecanoylglycerol <-> CMP + Dianteisoheptadecanoylphosphatidylglycerophosphate  (cytosol)
   Genes: EABAIN_10965

11. isotetradecanoyl-CDPdiacylglycerol:sn-glycerol-3-phosphate 3-phosphatidyltransferase, EC 2.7.8.5
   Glycerol-3-phosphate + CDP-1,2-diisotetradecanoylglycerol <-> CMP + Diisotetradecanoylphosphatidylglycerophosphate  (cytosol)
   Genes: EABAIN_10965

12. isopentadecanoyl-CDPdiacylglycerol:sn-glycerol-3-phosphate 3-phosphatidyltransferase, EC 2.7.8.5
   Glycerol-3-phosphate + CDP-1,2-diisopentadecanoylglycerol <-> CMP + Diisopentadecanoylphosphatidylglycerophosphate  (cytosol)
   Genes: EABAIN_10965

13. anteisopentadecanoyl-CDPdiacylglycerol:sn-glycerol-3-phosphate 3-phosphatidyltransferase, EC 2.7.8.5
   Glycerol-3-phosphate + CDP-1,2-dianteisopentadecanoylglycerol <-> CMP + Dianteisopentadecanoylphosphatidylglycerophosphate  (cytosol)
   Genes: EABAIN_10965

14. isohexadecanoyl-CDPdiacylglycerol:sn-glycerol-3-phosphate 3-phosphatidyltransferase, EC 2.7.8.5
   Glycerol-3-phosphate + CDP-1,2-diisohexadecanoylglycerol <-> CMP + Diisohexadecanoylphosphatidylglycerophosphate  (cytosol)
   Genes: EABAIN_10965